blankName (saracardoso/Metabolic_Models): Arginine and proline metabolism
Organism: Homo sapiens
65 reactions and 53 genes.

1. MAR03809, EC 2.1.3.3
   citrulline + H+ + Pi → carbamoyl-phosphate + ornithine  (mitochondria)
   Genes: OTC
   Evidence: PMID 12788037, 893420
   Rhea 19516, 19513; KEGG R01398; MetaNetX MNXR102137 Closed in the default model.

2. MAR03807, EC 2.6.1.13
   AKG + ornithine ⇌ glutamate + L-glutamate 5-semialdehyde  (mitochondria)
   Genes: OAT
   Evidence: PMID 11465067, 3816496, 6819292
   KEGG R00667; MetaNetX MNXR102220

3. MAR03806, EC 1.5.1.12
   glutamate + 2 H+ + NADH ⇌ H2O + L-glutamate 5-semialdehyde + NAD+  (mitochondria)
   Genes: ALDH4A1
   Evidence: PMID 1286669, 2211729
   Rhea 30238, 30235; KEGG R00245; MetaNetX MNXR103352

4. MAR03895, EC 2.7.2.11
   ATP + glutamate → ADP + glutamyl-5-phosphate  (mitochondria)
   Genes: ALDH18A1
   Evidence: PMID 10736367, 8761662
   KEGG R00239; MetaNetX MNXR100277 Closed in the default model.

5. MAR03897, EC 1.2.1.41
   glutamyl-5-phosphate + H+ + NADPH → L-glutamate 5-semialdehyde + NADP+ + Pi  (mitochondria)
   Genes: ALDH18A1
   Evidence: PMID 10736367, 8761662
   KEGG R03313; MetaNetX MNXR99896 Closed in the default model.

6. MAR08416
   acetyl-CoA + glutamate → CoA + H+ + N-acetyl-L-glutamate  (mitochondria)
   Genes: NAGS
   Rhea 24293, 24292; KEGG R00259; MetaNetX MNXR95259 Closed in the default model.

7. MAR03816, EC 3.5.3.1
   arginine + H2O → ornithine + urea  (cytosol)
   Genes: ARG2 or ARG1
   Evidence: PMID 12055339, 3583682, 743206, 9144563
   KEGG R00551; MetaNetX MNXR95945

8. MAR04212, EC 4.1.1.17
   H+ + ornithine → CO2 + putrescine  (cytosol)
   Genes: ODC1
   Evidence: PMID 10623504, 15670771, 6853503, 8608396
   Rhea 22965, 22964; KEGG R00670; MetaNetX MNXR102209

9. MAR04075, EC 2.5.1.16
   putrescine + S-adenosylmethioninamine → 5-methylthioadenosine + H+ + spermidine  (cytosol)
   Genes: SRM
   Evidence: PMID 2730590, 3109311
   Rhea 12722, 12721; KEGG R01920; MetaNetX MNXR95860

10. MAR05384, EC 2.4.2.28
   5-methylthioadenosine + Pi → adenine + methylthioribose-1p  (cytosol)
   Genes: MTAP
   Evidence: PMID 1903946, 415762, 5378381, 7732755
   Rhea 11853, 11852; KEGG R01402; MetaNetX MNXR101745

11. MAR04077, EC 2.5.1.16, 2.5.1.22
   S-adenosylmethioninamine + spermidine → 5-methylthioadenosine + H+ + spermine  (cytosol)
   Genes: SMS or SRM
   Evidence: PMID 2730590, 3109311
   KEGG R02869; MetaNetX MNXR96042

12. MAR06938, EC 2.3.1.57
   CoA + H+ + N1-acetylspermidine ⇌ acetyl-CoA + spermidine  (cytosol)
   Genes: SAT1 or SAT2
   Evidence: PMID 10978316
   MetaNetX MNXR104491

13. MAR06940
   CoA + H+ + N8-acetylspermidine ⇌ acetyl-CoA + spermidine  (cytosol)
   MetaNetX MNXR104492

14. MAR08603, EC 2.3.1.57
   acetyl-CoA + putrescine → CoA + H+ + N-acetylputrescine  (cytosol)
   Genes: SAT1 or SAT2
   Rhea 25182, 25181; KEGG R01154; MetaNetX MNXR103335

15. MAR08604, EC 1.4.3.4
   H2O + N-acetylputrescine + O2 → H+ + H2O2 + N4-acetylaminobutanal + NH3  (cytosol)
   Genes: AOC1 or MAOB or AOC3 or AOC2 or MAOA
   KEGG R04025; MetaNetX MNXR95900

16. MAR08605, EC 1.2.1.3
   H2O + N4-acetylaminobutanal + NAD+ → 4-acetamidobutanoate + 2 H+ + NADH  (cytosol)
   Genes: ALDH3A2 or ALDH2 or ALDH1B1 or ALDH9A1 or ALDH7A1
   KEGG R05050; MetaNetX MNXR101805

17. MAR06965, EC 2.5.1.46
   dehydrospermidine + H+ + NADH ⇌ NAD+ + spermidine  (cytosol)
   Genes: DHPS
   Evidence: PMID 9188485, 9188485, 9188485, 9188485
   Rhea 19908, 19905; KEGG R07477; MetaNetX MNXR103562

18. MAR08606, EC 1.4.3.22
   H2O + O2 + putrescine → 4-aminobutanal + H+ + H2O2 + NH3  (cytosol)
   Genes: AOC1 or AOC2
   KEGG R01151; MetaNetX MNXR103334 Closed in the default model.

19. MAR08425, EC 3.5.1.14
   H2O + N-acetylornithine ⇌ acetate + ornithine  (cytosol)
   Genes: ABHD14A-ACY1 or ACY1
   KEGG R00669; MetaNetX MNXR95377

20. MAR03832, EC 3.5.3.6
   arginine + H2O → citrulline + H+ + NH3  (cytosol)
   KEGG R00552 Closed in the default model.

21. MAR03956, EC 4.2.1.1
   CO2 + H2O → H+ + HCO3-  (mitochondria)
   Genes: CA5B or CA5A
   Rhea 10750, 10748; KEGG R10092; MetaNetX MNXR100482

22. MAR04073, EC 4.1.1.50
   H+ + SAM → CO2 + S-adenosylmethioninamine  (cytosol)
   Genes: AMD1
   Evidence: PMID 1764068
   Rhea 15982, 15981; KEGG R00178; MetaNetX MNXR95455

23. MAR04190, EC 1.14.13.39
   arginine + H+ + NADPH + O2 → H2O + N-(omega)-hydroxyarginine + NADP+  (cytosol)
   Genes: NOS2 or NOS1 or NOS3
   Evidence: PMID 11125020, 7515853
   KEGG R00558; MetaNetX MNXR102006, MNXR106582 Closed in the default model.

24. MAR03993, EC 1.14.13.39
   2 N-(omega)-hydroxyarginine + NADPH + 2 O2 → 2 citrulline + H+ + 2 H2O + NADP+ + 2 NO  (cytosol)
   Genes: NOS2 or NOS1 or NOS3
   KEGG R00111; MetaNetX MNXR102007, MNXR106395 Closed in the default model.

25. MAR04191, EC 4.1.1.19
   arginine + H+ → agmatine + CO2  (mitochondria)
   Genes: AZIN2
   Evidence: PMID 10800966, 14738999
   KEGG R00566; MetaNetX MNXR95940 Closed in the default model.

26. MAR04424, EC 3.5.3.11
   agmatine + H2O → putrescine + urea  (mitochondria)
   Genes: AGMAT
   Evidence: PMID 11804860, 14648699
   Rhea 13930, 13929; KEGG R01157; MetaNetX MNXR95554 Closed in the default model.

27. MAR04422, EC 4.1.1.17
   H+ + ornithine → CO2 + putrescine  (extracellular)
   Genes: ODC1
   Evidence: PMID 10623504, 15670771, 6853503, 8608396
   Rhea 22965, 22964; KEGG R00670; MetaNetX MNXR102209

28. MAR04423, EC 1.4.3.10, 1.4.3.6
   H2O + O2 + putrescine → 4-aminobutanal + H+ + H2O2 + NH3  (extracellular)
   Genes: AOC1 or AOC3 or AOC2
   Evidence: PMID 12072962, 15795708, 17006978, 6403048
   KEGG R01151; MetaNetX MNXR103334 Closed in the default model.

29. MAR04583, EC 2.1.1.2
   creatine + H+ + SAH ⇌ guanidinoacetate + SAM  (cytosol)
   Genes: GAMT
   Evidence: PMID 11165387, 12969151, 13192118, 15465786, 8547310
   KEGG R01883; MetaNetX MNXR107215, MNXR99917

30. MAR06932, EC 1.4.3.6, 1.4.3.21, 1.4.3.22
   H2O + O2 + spermine → H+ + H2O2 + NH3 + spermine monoaldehyde  (extracellular)
   Genes: AOC1 or AOC3 or AOC2
   Evidence: PMID 7040832, 10047787
   MetaNetX MNXR103467 Closed in the default model.

31. MAR06935, EC 1.4.3.6, 1.4.3.21, 1.4.3.22
   H2O + O2 + spermine monoaldehyde → H+ + H2O2 + NH3 + spermine dialdehyde  (extracellular)
   Genes: AOC1 or AOC3 or AOC2
   Evidence: PMID 10047787, 7040832
   MetaNetX MNXR103472 Closed in the default model.

32. MAR06942, EC 1.4.3.6, 1.4.3.21, 1.4.3.22
   H2O + O2 + spermidine → H+ + H2O2 + NH3 + spermidine monoaldehyde 1  (extracellular)
   Genes: AOC1 or AOC3 or AOC2
   Evidence: PMID 10047787, 7040832
   MetaNetX MNXR103473 Closed in the default model.

33. MAR06948, EC 1.4.3.6, 1.4.3.21, 1.4.3.22
   H2O + O2 + spermidine monoaldehyde 1 → H+ + H2O2 + NH3 + spermidine dialdehyde  (extracellular)
   Genes: AOC1 or AOC3 or AOC2
   Evidence: PMID 7040832, 10047787
   MetaNetX MNXR103885 Closed in the default model.

34. MAR06945, EC 1.4.3.6, 1.4.3.21, 1.4.3.22
   H2O + O2 + spermidine → H+ + H2O2 + NH3 + spermidine monoaldehyde 2  (extracellular)
   Genes: AOC1 or AOC3 or AOC2
   Evidence: PMID 7040832, 10047787
   MetaNetX MNXR103468 Closed in the default model.

35. MAR06951, EC 1.4.3.6, 1.4.3.21, 1.4.3.22
   H2O + O2 + spermidine monoaldehyde 2 → H+ + H2O2 + NH3 + spermidine dialdehyde  (extracellular)
   Genes: AOC1 or AOC3 or AOC2
   Evidence: PMID 10047787, 7040832
   MetaNetX MNXR103469 Closed in the default model.

36. MAR06966, EC 2.5.1.46
   1,3-diaminopropane + 1-pyrroline ⇌ dehydrospermidine  (cytosol)
   Genes: DHPS
   Evidence: PMID 9188485, 9188485, 9188485, 9188485
   MetaNetX MNXR103563

37. MAR08426, EC 3.5.3.1
   arginine + H2O → ornithine + urea  (mitochondria)
   Genes: ARG2 or ARG1
   KEGG R00551; MetaNetX MNXR95945 Closed in the default model.

38. MAR08427, EC 2.7.3.2
   ADP + creatine-phosphate + H+ → ATP + creatine  (mitochondria)
   Genes: CKM or CKMT2 or CKB or CKMT1A or CKMT1B
   MetaNetX MNXR96757 Closed in the default model.

39. MAR08431
   creatine-phosphate → creatinine + Pi  (cytosol)
   MetaNetX MNXR96917

40. MAR08432, EC 1.5.8.3
   FAD + sarcosine + THF → 5,10-methylene-THF + FADH2 + glycine  (mitochondria)
   Genes: SARDH
   MetaNetX MNXR104274 Closed in the default model.

41. 2, 3-Diketo-5-Methylthio-1-Phosphopentane Degradation Reaction
   2,3-diketo-5-methylthiopentyl-1-phosphate + H2O + O2 → 4-methylthio-2-oxobutanoic acid + formate + 2 H+ + Pi  (cytosol)
   Evidence: PMID 2543672
   MetaNetX MNXR97497 Closed in the default model.

42. MAR08607
   4-methylthio-2-oxobutanoic acid + glutamine + 2 H+ → glutamate + methionine  (cytosol)
   MetaNetX MNXR105128

43. L-Arginine, NADPH:Oxygen Oxidoreductase (Nitric-Oxide-Forming), EC 1.14.13.39
   arginine + 2 NADPH + 2 O2 → citrulline + 2 H2O + 2 NADP+ + NO  (cytosol)
   Genes: NOS2 or NOS1 or NOS3
   Evidence: PMID 11125020, 7515853

44. MAR03819, EC 1.5.1.12
   1-pyrroline-5-carboxylate + H+ + H2O → L-glutamate 5-semialdehyde  (cytosol)
   Genes: ALDH4A1
   KEGG R03314; MetaNetX MNXR99897 Closed in the default model.

45. MAR03820, EC 1.5.1.12
   1-pyrroline-5-carboxylate + H+ + H2O → L-glutamate 5-semialdehyde  (mitochondria)
   Genes: ALDH4A1
   Evidence: PMID 1286669, 2211729, 8621661
   KEGG R03314; MetaNetX MNXR99897 Closed in the default model.

46. MAR03833, EC 1.5.1.2
   1-pyrroline-5-carboxylate + 2 H+ + NADPH → NADP+ + proline  (cytosol)
   Genes: PYCR3 or PYCR2 or PYCR1 or LEFTY1
   Evidence: PMID 12514185, 2722838, 3768405, 6250440
   KEGG R01251; MetaNetX MNXR102302 Closed in the default model.

47. MAR04776, EC 1.14.11.2
   AKG + O2 + proline → CO2 + succinate + trans-4-hydroxy-L-proline  (cytosol)
   Genes: P4HA2 or P4HA1 or P4HA3
   KEGG R01252; MetaNetX MNXR103186 Closed in the default model.

48. MAR04778, EC 1.5.1.2
   NAD+ + trans-4-hydroxy-L-proline → 2 H+ + L-1-pyrroline-3-hydroxy-5-carboxylate + NADH  (cytosol)
   Genes: PYCR3 or PYCR2 or PYCR1 or LEFTY1
   Evidence: PMID 12514185, 3768405, 6250440, 675382
   KEGG R03291; MetaNetX MNXR100698 Closed in the default model.

49. MAR04780, EC 1.5.1.2
   NADP+ + trans-4-hydroxy-L-proline → 2 H+ + L-1-pyrroline-3-hydroxy-5-carboxylate + NADPH  (cytosol)
   Genes: PYCR3 or PYCR2 or PYCR1 or LEFTY1
   Evidence: PMID 12514185, 3768405, 6250440, 675382
   KEGG R03293; MetaNetX MNXR100699 Closed in the default model.

50. MAR08610, EC 1.5.99.8
   FAD + proline → 1-pyrroline-5-carboxylate + FADH2 + H+  (cytosol)
   Genes: PRODH2
   KEGG R10507; MetaNetX MNXR103187 Closed in the default model.

51. MAR03835, EC 1.5.1.2
   1-pyrroline-5-carboxylate + 2 H+ + NADH → NAD+ + proline  (cytosol)
   Genes: PYCR3 or PYCR2 or PYCR1 or LEFTY1
   Evidence: PMID 12376638, 12514185, 16730026, 3768405, 6250440, 9003320
   KEGG R01248; MetaNetX MNXR102303 Closed in the default model.

52. MAR03837, EC 1.5.1.2
   1-pyrroline-5-carboxylate + 2 H+ + NADH → NAD+ + proline  (mitochondria)
   Genes: PYCR3 or PYCR2 or PYCR1 or LEFTY1
   KEGG R01248; MetaNetX MNXR102303 Closed in the default model.

53. MAR04777, EC 1.14.11.2
   AKG + O2 + proline → CO2 + succinate + trans-4-hydroxy-L-proline  (mitochondria)
   Genes: P4HA2 or P4HA1 or P4HA3
   KEGG R01252; MetaNetX MNXR103186 Closed in the default model.

54. MAR04779, EC 1.5.1.2
   NAD+ + trans-4-hydroxy-L-proline → 2 H+ + L-1-pyrroline-3-hydroxy-5-carboxylate + NADH  (mitochondria)
   Genes: PYCR3 or PYCR2 or PYCR1 or LEFTY1
   Evidence: PMID 12514185, 3768405, 6250440, 675382
   KEGG R03291; MetaNetX MNXR100698

55. MAR04784, EC 1.5.1.12
   2 H2O + L-1-pyrroline-3-hydroxy-5-carboxylate + NAD+ → H+ + L-erythro-4-hydroxyglutamate + NADH  (mitochondria)
   Genes: ALDH4A1
   Evidence: PMID 1286669, 15535970, 2211729
   KEGG R04444; MetaNetX MNXR102616

56. MAR04786, EC 2.6.1.1, 2.6.1.23
   AKG + L-erythro-4-hydroxyglutamate → 4-hydroxy-2-oxoglutarate + glutamate  (mitochondria)
   Genes: GOT1 or GOT2
   KEGG R05052; MetaNetX MNXR109292 Closed in the default model.

57. MAR04787, EC 4.1.3.16
   4-hydroxy-2-oxoglutarate → glyoxalate + pyruvate  (mitochondria)
   Genes: HOGA1
   KEGG R00470; MetaNetX MNXR97219

58. MAR08097, EC 1.5.1.12
   2 H+ + L-erythro-4-hydroxyglutamate + NADH → H2O + L-4-hydroxyglutamate semialdehyde + NAD+  (mitochondria)
   Genes: ALDH4A1
   KEGG R05051; MetaNetX MNXR95015 Closed in the default model.

59. MAR08098, EC 2.6.1.21
   L-erythro-4-hydroxyglutamate + OAA → 4-hydroxy-2-oxoglutarate + aspartate  (mitochondria)
   Genes: GOT2
   KEGG R05053; MetaNetX MNXR109293, MNXR97910

60. MAR04785, EC 1.5.1.12
   2 H2O + L-1-pyrroline-3-hydroxy-5-carboxylate + NADP+ → H+ + L-erythro-4-hydroxyglutamate + NADPH  (mitochondria)
   Genes: ALDH4A1
   Evidence: PMID 1286669, 2211729
   KEGG R04445; MetaNetX MNXR105368 Closed in the default model.

61. MAR08096, EC 1.5.1.12
   H+ + H2O + L-1-pyrroline-3-hydroxy-5-carboxylate → L-4-hydroxyglutamate semialdehyde  (mitochondria)
   Genes: ALDH4A1
   KEGG R04443; MetaNetX MNXR102617 Closed in the default model.

62. MAR04781, EC 1.5.1.2
   NADP+ + trans-4-hydroxy-L-proline → 2 H+ + L-1-pyrroline-3-hydroxy-5-carboxylate + NADPH  (mitochondria)
   Genes: PYCR3 or PYCR2 or PYCR1 or LEFTY1
   Evidence: PMID 12514185, 3768405, 6250440, 675382
   KEGG R03293; MetaNetX MNXR100699 Closed in the default model.

63. MAR08611, EC 1.5.99.8
   FAD + proline → 1-pyrroline-5-carboxylate + FADH2 + H+  (mitochondria)
   Genes: PRODH or PRODH2
   KEGG R10507; MetaNetX MNXR103187 Closed in the default model.

64. MAR03838, EC 1.5.99.8
   1-pyrroline-5-carboxylate + H+ + ubiquinol → proline + ubiquinone  (mitochondria)
   Genes: PRODH or PRODH2
   Evidence: PMID 18506409 Closed in the default model.

65. MAR08609, EC 1.5.1.2
   1-pyrroline-5-carboxylate + 2 H+ + NADPH → NADP+ + proline  (mitochondria)
   Genes: PYCR3 or PYCR2 or PYCR1 or LEFTY1
   KEGG R01251; MetaNetX MNXR102302 Closed in the default model.